Vitamin B6 metabolism in Clostridium sp. D5
Subsystem of 556261.0 (lanl/friendlyNets), a genome-scale metabolic model of Clostridium sp. D5. It holds 6 reactions and 5 genes.
The model file names no subsystems; reactions are grouped by the subsystem or pathway that their identifiers have in BiGG, VMH, KEGG or MetaCyc, so a group may be only a fragment of its pathway.

1. O-Phospho-4-hydroxy-L-threonine phospho-lyase (adding water) (rxn03446_c0), EC 4.2.3.1
   4-(Phosphonooxy)-threonine + H2O => 4-Hydroxy-L-threonine + Phosphate  (cytosol)
   Genes: EGB93576.1

2. ATP:pyridoxine 5'-phosphotransferase (rxn01396_c0), EC 2.7.1.-, 2.7.1.35
   Pyridoxol + ATP => Pyridoxine phosphate + ADP + H+  (cytosol)
   Genes: EGB91701.1

3. ATP:pyridoxal 5'-phosphotransferase (rxn01807_c0), EC 2.7.1.35
   PM + ATP => Pyridoxamine phosphate + ADP + H+  (cytosol)
   Genes: EGB91701.1

4. O-Phospho-4-hydroxy-L-threonine:2-oxoglutarate aminotransferase (rxn03445_c0), EC 2.6.1.52
   2-Oxoglutarate + 4-(Phosphonooxy)-threonine <=> 2-Oxo-3-hydroxy-4-phosphobutanoate + L-Glutamate  (cytosol)
   Genes: EGB92171.1

5. pyridoxal-5'-phosphate phosphohydrolase (rxn00123_c0), EC 3.1.3.74
   Pyridoxal phosphate + H2O => Pyridoxal + Phosphate  (cytosol)
   Genes: EGB93880.1 or EGB94112.1

6. ATP:pyridoxal 5'-phosphotransferase (rxn00124_c0), EC 2.7.1.35
   ATP + Pyridoxal => ADP + Pyridoxal phosphate + H+  (cytosol)
   Genes: EGB91701.1

Genes: EGB93880.1, EGB94112.1, EGB91701.1, EGB93576.1, EGB92171.1